Naphthalene degradation in an organism or community that the file does not name
Subsystem of TBE6-bin-02_model_KBase_model (celawson87/reverseEcology), a genome-scale metabolic model of an organism or community that the file does not name. It holds 7 reactions and 3 genes.
The model file names no subsystems; reactions are grouped by the subsystem or pathway that their identifiers have in BiGG, VMH, KEGG or MetaCyc, so a group may be only a fragment of its pathway.

- H2O + NAD + 3-Methylsalicylaldehyde ⇌ NADH + 2 H+ + 3-Methylsalicylate in the cytosol_0. rxn04723 (EC 1.2.1.-), encoded by TBE6-bin-02.genome.CDS.5734.
- NAD + (2-Naphthyl)methanol ⇌ NADH + H+ + 2-Naphthaldehyde in the cytosol_0. 2 naphthylmethanol NAD oxidoreductase (EC 1.1.1.1), encoded by TBE6-bin-02.genome.CDS.2522 or TBE6-bin-02.genome.CDS.3317.
- H2O + NAD + 2-Naphthaldehyde ⇌ NADH + 2 H+ + 2-Naphthoic acid in the cytosol_0. rxn04737 (EC 1.2.1.-), encoded by TBE6-bin-02.genome.CDS.5734.
- H2O + NAD + Salicylaldehyde ⇌ NADH + 2 H+ + SALC in the cytosol_0. salicylaldehyde:NAD+ oxidoreductase (EC 1.2.1.-, 1.2.1.65), encoded by TBE6-bin-02.genome.CDS.5734.
- NAD + 1-Naphthalenemethanol ⇌ NADH + H+ + 1-Naphthaldehyde in the cytosol_0. 1 hydroxymethylnaphthalene NAD oxidoreductase (EC 1.1.1.1), encoded by TBE6-bin-02.genome.CDS.3317 or TBE6-bin-02.genome.CDS.2522.
- H2O + NAD + 1-Naphthaldehyde ⇌ NADH + 2 H+ + 1-Naphthoic acid in the cytosol_0. rxn04727 (EC 1.2.1.-), encoded by TBE6-bin-02.genome.CDS.5734.
- H2O + NAD + 4-Hydroxymethylsalicylaldehyde ⇌ NADH + 2 H+ + 4-Hydroxymethylsalicylate in the cytosol_0. rxn04744 (EC 1.2.1.-), encoded by TBE6-bin-02.genome.CDS.5734.